model_iRV930 (hongzhonglu/AlphaGEM): Transporters pathway (part 2 of 2)
Organism: an organism or community that the file does not name
174 reactions and 214 genes.

96. 1.03-Methyl-2-oxobutanoicacid(CYTOP)<=>1.03-Methyl-2-oxobutanoicacid(MITO)
   3-Methyl-2-oxobutanoic acid [CYTOPLASM] <=> 3-Methyl-2-oxobutanoic acid [mitochondrial]
   Genes: MCH1 [CAALFM_C307850WA] or CAALFM_C701750WA

97. 1.0AMP(EXTR)+1.0H+(CYTOP)<=>1.0AMP(CYTOP)+1.0H+(EXTR)
   AMP [extracellular space] + H+ [CYTOPLASM] <=> AMP [CYTOPLASM] + H+ [extracellular space]
   Genes: CAALFM_C304630WA or CAALFM_C204180CA or CAALFM_C603390WA or OAC1 [CAALFM_C306220CA] or CAALFM_C402080WA or TPC1 [CAALFM_C206520CA] or CAALFM_C701880CA

98. 1.0S-Adenosyl-L-methionine(CYTOP)+1.0H+(CYTOP)<=>1.0S-Adenosyl-L-methionine(MITO)+1.0H+(MITO)
   H+ [CYTOPLASM] + S-Adenosyl-L-methionine [CYTOPLASM] <=> H+ [mitochondrial] + S-Adenosyl-L-methionine [mitochondrial]
   Genes: CAALFM_C106000WA or CAN1 [CAALFM_C600960WA] or GAP4 [CAALFM_C107120WA] or HIP1 [CAALFM_C501800CA] or AGP3 [CAALFM_C404840CA] or PUT4 [CAALFM_C102570CA] or AGP2 [CAALFM_C401100CA] or GAP2 [CAALFM_C305580CA] or CAALFM_C113130CA or GAP6 [CAALFM_C503500WA] or AAP1 [CAALFM_C303990CA] or GAP5 [CAALFM_C405430CA] or CAALFM_CR09920WA or CAN3 [CAALFM_C600830CA] or ALP1 [CAALFM_C110800CA] or GNP3 [CAALFM_CR09910WA] or GNP1 [CAALFM_C600330CA] or CAN2 [CAALFM_C601060CA] or DIP5 [CAALFM_C102530CA] or GAP1 [CAALFM_C502790CA]

99. 1.0ADP(EXTR)+1.0H+(CYTOP)<=>1.0ADP(CYTOP)+1.0H+(EXTR)
   ADP [extracellular space] + H+ [CYTOPLASM] <=> ADP [CYTOPLASM] + H+ [extracellular space]
   Genes: CAALFM_CR05480WA or PET9 [CAALFM_C500590WA] or TPC1 [CAALFM_C206520CA] or OAC1 [CAALFM_C306220CA] or CAALFM_C603390WA or CAALFM_C304630WA or CAALFM_C402080WA or CAALFM_C701880CA or CAALFM_C204180CA or CRC1 [CAALFM_CR01980CA]

100. 1.0Dihydroneopterin(CYTOP)=>1.0Dihydroneopterin(MITO)
   7,8-Dihydroneopterin [CYTOPLASM] => 7,8-Dihydroneopterin [mitochondrial]

101. 1.0Protein(CYTOP)<=>1.0Protein(EXTR)
   Protein [CYTOPLASM] <=> Protein [extracellular space]
   Genes: CAALFM_C501900CA or CAALFM_C104200CA or CAALFM_C600560WA or POM152 [CAALFM_C200470WA] or CAALFM_C307130WA or STT3 [CAALFM_C201670CA] or NCE102 [CAALFM_C304910CA] or CAALFM_C602180WA

102. 1.0Protein(CYTOP)+1.0ATP(CYTOP)+1.0H2O(CYTOP)=>1.0Orthophosphate(CYTOP)+1.0Protein(EXTR)+1.0ADP(CYTOP)
   Protein [CYTOPLASM] + ATP [CYTOPLASM] + H2O [CYTOPLASM] => Protein [extracellular space] + ADP [CYTOPLASM] + Orthophosphate [CYTOPLASM]
   Genes: SEC63 [CAALFM_CR04080CA] or CAALFM_C306750WA or MDL1 [CAALFM_CR02150WA] or TOM22 [CAALFM_C702680WA] or TIM22 [CAALFM_C208310WA] or TIM17 [CAALFM_C204680WA] or TIM50 [CAALFM_C111220CA] or CAALFM_C202410WA or CAALFM_CR01490CA or TIM23 [CAALFM_C209900CA] or SEC61 [CAALFM_C307810CA] or SSH1 [CAALFM_C105530CA] or TOM70 [CAALFM_C702640WA]

103. 1.0H+(EXTR)+1.0(S)-Lactate(EXTR)<=>1.0H+(CYTOP)+1.0(S)-Lactate(CYTOP)
   (S)-Lactate [extracellular space] + H+ [extracellular space] <=> (S)-Lactate [CYTOPLASM] + H+ [CYTOPLASM]
   Genes: JEN1 [CAALFM_C306580WA]

104. 1.0CoA(CYTOP)=>1.0CoA(MITO)
   CoA [CYTOPLASM] => CoA [mitochondrial]
   Genes: CAALFM_C402080WA or CAALFM_C304630WA or LEU5 [CAALFM_C200150WA] or TPC1 [CAALFM_C206520CA] or CAALFM_C204180CA or CAALFM_C603390WA or CAALFM_C701880CA

105. 1.0L-Isoleucine(MITO)<=>1.0L-Isoleucine(CYTOP)
   L-Isoleucine [mitochondrial] <=> L-Isoleucine [CYTOPLASM]
   Genes: CAALFM_CR09390CA or CAALFM_C403700WA or CAALFM_C503470CA

106. 1.0L-Asparagine(EXTR)+1.0H+(EXTR)=>1.0L-Asparagine(CYTOP)+1.0H+(CYTOP)
   H+ [extracellular space] + L-Asparagine [extracellular space] => L-Asparagine [CYTOPLASM] + H+ [CYTOPLASM]
   Genes: CAALFM_C700630CA or ALP1 [CAALFM_C110800CA] or CAALFM_C302870CA or GAP1 [CAALFM_C502790CA] or CAALFM_CR09920WA or GAP2 [CAALFM_C305580CA] or GAP4 [CAALFM_C107120WA] or CAALFM_C106000WA or AGP3 [CAALFM_C404840CA] or AAP1 [CAALFM_C303990CA] or LYP1 [CAALFM_CR05020WA] or AGP2 [CAALFM_C401100CA] or GNP1 [CAALFM_C600330CA] or CAALFM_C700230WA or CAALFM_C113130CA or CAN3 [CAALFM_C600830CA] or AVT4 [CAALFM_C111750WA] or HIP1 [CAALFM_C501800CA] or GAP6 [CAALFM_C503500WA] or GAP5 [CAALFM_C405430CA] or PUT4 [CAALFM_C102570CA] or CAN2 [CAALFM_C601060CA] or CAN1 [CAALFM_C600960WA] or DIP5 [CAALFM_C102530CA] or AVT1 [CAALFM_C206330CA] or GNP3 [CAALFM_CR09910WA]

107. 1.0H+(EXTR)+1.0D-Gluconicacid(EXTR)<=>1.0H+(CYTOP)+1.0D-Gluconicacid(CYTOP)
   D-Gluconic acid [extracellular space] + H+ [extracellular space] <=> D-Gluconic acid [CYTOPLASM] + H+ [CYTOPLASM]
   Genes: HGT14 [CAALFM_CR07730WA]

108. 1.0CMP(MITO)<=>1.0CMP(CYTOP)
   CMP [mitochondrial] <=> CMP [CYTOPLASM]
   Genes: CAALFM_C400680WA

109. 1.0D-sorbitol(EXTR)=>1.0D-sorbitol(CYTOP)
   D-Sorbitol [extracellular space] => D-Sorbitol [CYTOPLASM]

110. 1.0dAMP(CYTOP)+1.0NAD+(EXTR)<=>1.0dAMP(EXTR)+1.0NAD+(CYTOP)
   dAMP [CYTOPLASM] + NAD+ [extracellular space] <=> dAMP [extracellular space] + NAD+ [CYTOPLASM]
   Genes: CAALFM_C204180CA or CAALFM_C701880CA or CAALFM_C209610WA or CAALFM_C402080WA or OAC1 [CAALFM_C306220CA] or TPC1 [CAALFM_C206520CA]

111. 1.0Ammonia(EXTR)<=>1.0Ammonia(CYTOP)
   Ammonia [extracellular space] <=> Ammonia [CYTOPLASM]
   Genes: FRP3 [CAALFM_C206680WA] or MEP1 [CAALFM_C302310WA] or FRP6 [CAALFM_C601430CA] or ATO7 [CAALFM_C202470CA] or MEP2 [CAALFM_C400430WA] or ATO5 [CAALFM_C305620WA] or ATO2 [CAALFM_C300930WA] or ATO1 [CAALFM_C300920WA] or FRP5 [CAALFM_C601440CA] or ATO6 [CAALFM_C305600WA]

112. 1.0Dihydrofolate(CYTOP)=>1.0Dihydrofolate(MITO)
   Dihydrofolate [CYTOPLASM] <=> Dihydrofolate [mitochondrial]

113. 1.0L-Methionine(EXTR)+1.0H+(CYTOP)<=>1.0L-Methionine(CYTOP)+1.0H+(EXTR)
   L-Methionine [extracellular space] + H+ [CYTOPLASM] <=> H+ [extracellular space] + L-Methionine [CYTOPLASM]
   Genes: MUP1 [CAALFM_C111870WA]

114. 1.0D-Glucose(EXTR)<=>1.0D-Glucose(CYTOP)
   D-Glucose [extracellular space] <=> D-Glucose [CYTOPLASM]
   Genes: HGT9 [CAALFM_CR05090CA] or HGT17 [CAALFM_C401070WA] or HGT14 [CAALFM_CR07730WA] or HGT20 [CAALFM_C202610CA] or NAG4 [CAALFM_C604620CA] or HGT18 [CAALFM_CR03040CA] or CAALFM_C303440CA or HGT6 [CAALFM_C201020WA] or HGT13 [CAALFM_C700290CA] or HXT5 [CAALFM_CR03450WA] or HGT16 [CAALFM_CR07270CA] or ITR1 [CAALFM_C204940CA] or HGT1 [CAALFM_C101980WA] or MAL31 [CAALFM_C504930CA] or HGT10 [CAALFM_C603790CA] or HGT8 [CAALFM_C201010WA] or HGT7 [CAALFM_C201000WA] or HGT2 [CAALFM_C102110CA] or TPO3 [CAALFM_C108790WA] or HGT12 [CAALFM_C700280WA]

115. 1.0H+(CYTOP)=>1.0H+(EXTR)
   H+ [CYTOPLASM] => H+ [extracellular space]
   Genes: HSP31 [CAALFM_C102070WA] or HSP30 [CAALFM_C101990WA]

116. 1.0H+(EXTR)+1.0Glycerol(EXTR)=>1.0H+(CYTOP)+1.0Glycerol(CYTOP)
   Glycerol [extracellular space] + H+ [extracellular space] => Glycerol [CYTOPLASM] + H+ [CYTOPLASM]
   Genes: GUP1 [CAALFM_C113540WA]

117. 1.0Ammonia(CYTOP)+1.0H+(EXTR)<=>1.0Ammonia(EXTR)+1.0H+(CYTOP)
   Ammonia [CYTOPLASM] + H+ [extracellular space] <=> Ammonia [extracellular space] + H+ [CYTOPLASM]
   Genes: CAALFM_C110710CA or CAALFM_C303070WA

118. 1.0all-trans-Hexaprenyldiphosphate(MITO)<=>1.0all-trans-Hexaprenyldiphosphate(CYTOP)
   all-trans-Hexaprenyl diphosphate [mitochondrial] <=> all-trans-Hexaprenyl diphosphate [CYTOPLASM]
   Genes: CAALFM_C701750WA

119. 1.0N-Carbamoyl-L-aspartate(EXTR)+1.0H+(EXTR)<=>1.0N-Carbamoyl-L-aspartate(CYTOP)+1.0H+(CYTOP)
   N-Carbamoyl-L-aspartate [extracellular space] + H+ [extracellular space] <=> N-Carbamoyl-L-aspartate [CYTOPLASM] + H+ [CYTOPLASM]
   Genes: DAL7 [CAALFM_C113850CA] or CAALFM_C404230WA or CAALFM_CR01220WA or DAL8 [CAALFM_C304160WA] or DAL52 [CAALFM_C501670WA] or DAL9 [CAALFM_C303640WA] or TNA1 [CAALFM_C503060CA] or CAALFM_C701990CA or DAL5 [CAALFM_C303120CA]

120. 1.0H2O(EXTR)<=>1.0H2O(CYTOP)
   H2O [extracellular space] <=> H2O [CYTOPLASM]
   Genes: AQY1 [CAALFM_CR02920CA]

121. 1.0Pyruvate(MITO)+1.0H+(MITO)<=>1.0Pyruvate(CYTOP)+1.0H+(CYTOP)
   H+ [mitochondrial] + Pyruvate [mitochondrial] <=> Pyruvate [CYTOPLASM] + H+ [CYTOPLASM]
   Genes: CAALFM_CR08610WA or JEN1 [CAALFM_C306580WA]

122. 1.0L-Methionine(EXTR)+1.0H+(EXTR)=>1.0L-Methionine(CYTOP)+1.0H+(CYTOP)
   L-Methionine [extracellular space] + H+ [extracellular space] => H+ [CYTOPLASM] + L-Methionine [CYTOPLASM]
   Genes: CAN1 [CAALFM_C600960WA] or GAP1 [CAALFM_C502790CA] or CAALFM_C106000WA or GAP5 [CAALFM_C405430CA] or DIP5 [CAALFM_C102530CA] or AGP3 [CAALFM_C404840CA] or CAALFM_C700630CA or AAP1 [CAALFM_C303990CA] or CAALFM_C113130CA or HIP1 [CAALFM_C501800CA] or CAN3 [CAALFM_C600830CA] or ALP1 [CAALFM_C110800CA] or GAP4 [CAALFM_C107120WA] or GAP6 [CAALFM_C503500WA] or GAP2 [CAALFM_C305580CA] or CAALFM_CR09920WA or PUT4 [CAALFM_C102570CA] or CAALFM_C303230CA or CAN2 [CAALFM_C601060CA] or AGP2 [CAALFM_C401100CA] or GNP3 [CAALFM_CR09910WA] or LYP1 [CAALFM_CR05020WA] or GNP1 [CAALFM_C600330CA] or CAALFM_C302870CA

123. 1.0Orthophosphate(EXTR)+1.0H+(EXTR)<=>1.0Orthophosphate(CYTOP)+1.0H+(CYTOP)
   Orthophosphate [extracellular space] + H+ [extracellular space] <=> H+ [CYTOPLASM] + Orthophosphate [CYTOPLASM]
   Genes: GIT1 [CAALFM_C206590CA] or GIT2 [CAALFM_C500890CA] or GIT4 [CAALFM_C500870CA] or GIT3 [CAALFM_C500880CA] or PHO84 [CAALFM_C111480WA]

124. 1.0S-Adenosyl-L-homocysteine(MITO)<=>1.0S-Adenosyl-L-homocysteine(CYTOP)
   S-Adenosyl-L-homocysteine [mitochondrial] <=> S-Adenosyl-L-homocysteine [CYTOPLASM]
   Genes: CAALFM_C701880CA or CAALFM_CR05480WA or CRC1 [CAALFM_CR01980CA] or TPC1 [CAALFM_C206520CA] or CAALFM_C603390WA

125. 1.0Riboflavin(EXTR)<=>1.0Riboflavin(CYTOP)
   Riboflavin [extracellular space] <=> Riboflavin [CYTOPLASM]
   Genes: CAALFM_C402510WA or CAALFM_C106510CA or CAALFM_C603540WA or CAALFM_C202580WA

126. HistidineResidue(CYTOP)=>HistidineResiude(EXTR)
   Histidine Residue [CYTOPLASM] => Histidine Residue [extracellular space]

127. 1.0Phenylaceticacid(EXTR)+1.0H+(CYTOP)<=>1.0Phenylaceticacid(CYTOP)+1.0H+(EXTR)
   H+ [CYTOPLASM] + Phenylacetic acid [extracellular space] <=> H+ [extracellular space] + Phenylacetic acid [CYTOPLASM]
   Genes: CAALFM_C303440CA or TPO2 [CAALFM_C704250WA] or CAALFM_C110200CA or TPO3 [CAALFM_C108790WA] or CAALFM_C601870CA or FLU1 [CAALFM_C701520WA] or NAG3 [CAALFM_C604610CA] or NAG4 [CAALFM_C604620CA] or MDR1 [CAALFM_C603170CA]

128. 1.0CO2(CYTOP)<=>1.0CO2(MITO)
   CO2 [CYTOPLASM] <=> CO2 [mitochondrial]

129. 1.0O-Acetylcarnitine(EXTR)+1.0H+(CYTOP)<=>1.0O-Acetylcarnitine(CYTOP)+1.0H+(EXTR)
   H+ [CYTOPLASM] + O-Acetylcarnitine [extracellular space] <=> O-Acetylcarnitine [CYTOPLASM] + H+ [extracellular space]
   Genes: CRC1 [CAALFM_CR01980CA] or CAALFM_C204180CA or CAALFM_CR05480WA or CAALFM_C603390WA or CAALFM_C402080WA or CAALFM_C701880CA or CAALFM_CR02940CA or TPC1 [CAALFM_C206520CA] or OAC1 [CAALFM_C306220CA]

130. 1.0Protein(CYTOP)=>1.0Protein(EXTR)
   Protein [CYTOPLASM] => Protein [extracellular space]
   Genes: CAALFM_C307130WA

131. 1.0Orthophosphate(EXTR)+1.0H+(EXTR)=>1.0Orthophosphate(CYTOP)+1.0H+(CYTOP)
   Orthophosphate [extracellular space] + H+ [extracellular space] => H+ [CYTOPLASM] + Orthophosphate [CYTOPLASM]
   Genes: PHO87 [CAALFM_C105940WA] or PHO91 [CAALFM_C102050CA]

132. PPResidue(CYTOP)=>PPResidue(EXTR)
   Pyridoxal phosphate Residue [CYTOPLASM] => Pyridoxal phosphate Residue [extracellular space]

133. 1.0Succinate(EXTR)+1.02-Oxoglutarate(CYTOP)<=>1.0Succinate(CYTOP)+1.02-Oxoglutarate(EXTR)
   Succinate [extracellular space] + 2-Oxoglutarate [CYTOPLASM] <=> 2-Oxoglutarate [extracellular space] + Succinate [CYTOPLASM]
   Genes: CAALFM_C603390WA

134. 1.02-Oxoglutarate(EXTR)+1.0H+(CYTOP)<=>1.02-Oxoglutarate(CYTOP)+1.0H+(EXTR)
   2-Oxoglutarate [extracellular space] + H+ [CYTOPLASM] <=> 2-Oxoglutarate [CYTOPLASM] + H+ [extracellular space]
   Genes: OAC1 [CAALFM_C306220CA] or CAALFM_C402080WA or CAALFM_C700380WA or CRC1 [CAALFM_CR01980CA] or CAALFM_C204180CA or CAALFM_CR05480WA or CAALFM_C603390WA or TPC1 [CAALFM_C206520CA] or CAALFM_C701880CA

135. 1.0Succinate(EXTR)+1.0H+(CYTOP)<=>1.0Succinate(CYTOP)+1.0H+(EXTR)
   Succinate [extracellular space] + H+ [CYTOPLASM] <=> Succinate [CYTOPLASM] + H+ [extracellular space]
   Genes: CAALFM_C603390WA or CAALFM_C701880CA or TPC1 [CAALFM_C206520CA] or CRC1 [CAALFM_CR01980CA] or CAALFM_CR05480WA or OAC1 [CAALFM_C306220CA]

136. 1.0Succinate(CYTOP)+1.0Isocitrate(EXTR)<=>1.0Succinate(EXTR)+1.0Isocitrate(CYTOP)
   Succinate [CYTOPLASM] + Isocitrate [extracellular space] <=> Succinate [extracellular space] + Isocitrate [CYTOPLASM]
   Genes: CAALFM_C603390WA

137. 1.0Pyridoxine(CYTOP)+1.0H+(EXTR)<=>1.0Pyridoxine(EXTR)+1.0H+(CYTOP)
   Pyridoxine [CYTOPLASM] + H+ [extracellular space] <=> Pyridoxine [extracellular space] + H+ [CYTOPLASM]
   Genes: FLU1 [CAALFM_C701520WA] or MDR1 [CAALFM_C603170CA] or HOL1 [CAALFM_C103000WA] or CAALFM_CR04620CA or CAALFM_C601870CA

138. 1.0Pyridoxine(EXTR)+1.0H+(EXTR)=>1.0Pyridoxine(CYTOP)+1.0H+(CYTOP)
   Pyridoxine [extracellular space] + H+ [extracellular space] => H+ [CYTOPLASM] + Pyridoxine [CYTOPLASM]
   Genes: FCY21 [CAALFM_C209950WA] or FCY23 [CAALFM_C110610WA] or FCY24 [CAALFM_CR09360WA] or FCY2 [CAALFM_C303360WA]

139. 1.0L-Aspartate(EXTR)+1.0H+(EXTR)=>1.0L-Aspartate(CYTOP)+1.0H+(CYTOP)
   L-Aspartate [extracellular space] + H+ [extracellular space] => L-Aspartate [CYTOPLASM] + H+ [CYTOPLASM]
   Genes: PUT4 [CAALFM_C102570CA] or GAP1 [CAALFM_C502790CA] or LYP1 [CAALFM_CR05020WA] or GNP1 [CAALFM_C600330CA] or GAP4 [CAALFM_C107120WA] or HIP1 [CAALFM_C501800CA] or AVT7 [CAALFM_C203250WA] or GAP6 [CAALFM_C503500WA] or GAP2 [CAALFM_C305580CA] or CAALFM_CR09920WA or AGP2 [CAALFM_C401100CA] or GNP3 [CAALFM_CR09910WA] or CAALFM_C113130CA or CAN3 [CAALFM_C600830CA] or CAALFM_C106000WA or DIP5 [CAALFM_C102530CA] or CAALFM_C604110WA or CAALFM_C700630CA

140. 1.0L-Aspartate(CYTOP)+1.0H+(EXTR)<=>1.0L-Aspartate(EXTR)+1.0H+(CYTOP)
   L-Aspartate [CYTOPLASM] + H+ [extracellular space] <=> L-Aspartate [extracellular space] + H+ [CYTOPLASM]
   Genes: CAALFM_CR04620CA

141. 1.0L-Aspartate(CYTOP)<=>1.0L-Aspartate(MITO)
   L-Aspartate [CYTOPLASM] <=> L-Aspartate [mitochondrial]
   Genes: SSO2 [CAALFM_C209740WA] or VAM3 [CAALFM_C304320WA] or CAALFM_C113690CA or VTI1 [CAALFM_C303400CA]

142. 1.0Spermidine(CYTOP)+1.0H+(EXTR)<=>1.0Spermidine(EXTR)+1.0H+(CYTOP)
   Spermidine [CYTOPLASM] + H+ [extracellular space] <=> Spermidine [extracellular space] + H+ [CYTOPLASM]
   Genes: NAG4 [CAALFM_C604620CA] or CAALFM_C303440CA or TPO3 [CAALFM_C108790WA] or MDR1 [CAALFM_C603170CA] or TPO2 [CAALFM_C704250WA] or FLU1 [CAALFM_C701520WA]

143. 1.0Spermidine(EXTR)+1.0H+(EXTR)=>1.0Spermidine(CYTOP)+1.0H+(CYTOP)
   Spermidine [extracellular space] + H+ [extracellular space] => Spermidine [CYTOPLASM] + H+ [CYTOPLASM]
   Genes: CAN1 [CAALFM_C600960WA] or HIP1 [CAALFM_C501800CA] or GAP6 [CAALFM_C503500WA] or CAN3 [CAALFM_C600830CA] or UGA6 [CAALFM_C202850WA] or GAP2 [CAALFM_C305580CA] or GAP4 [CAALFM_C107120WA] or GAP1 [CAALFM_C502790CA] or LYP1 [CAALFM_CR05020WA] or HNM3 [CAALFM_CR01900CA] or CAALFM_CR09920WA or ALP1 [CAALFM_C110800CA] or CAALFM_C700630CA or GPT1 [CAALFM_C105080WA] or CAN2 [CAALFM_C601060CA] or UGA4 [CAALFM_C105710CA] or AGP3 [CAALFM_C404840CA] or PUT4 [CAALFM_C102570CA] or DIP5 [CAALFM_C102530CA] or CAALFM_C106000WA or AGP2 [CAALFM_C401100CA] or CAALFM_C202790CA or GNP3 [CAALFM_CR09910WA] or GNP1 [CAALFM_C600330CA] or AAP1 [CAALFM_C303990CA] or GAP5 [CAALFM_C405430CA] or CAALFM_C113130CA

144. 1.0L-Tryptophan(CYTOP)+1.0H+(EXTR)<=>1.0L-Tryptophan(EXTR)+1.0H+(CYTOP)
   L-Tryptophan [CYTOPLASM] + H+ [extracellular space] <=> L-Tryptophan [extracellular space] + H+ [CYTOPLASM]
   Genes: CAALFM_CR09830WA

145. 1.0L-Tryptophan(EXTR)+1.0H+(EXTR)=>1.0L-Tryptophan(CYTOP)+1.0H+(CYTOP)
   L-Tryptophan [extracellular space] + H+ [extracellular space] => L-Tryptophan [CYTOPLASM] + H+ [CYTOPLASM]
   Genes: CAALFM_C302870CA or GAP5 [CAALFM_C405430CA] or GAP6 [CAALFM_C503500WA] or CAALFM_C700230WA or AGP3 [CAALFM_C404840CA] or LYP1 [CAALFM_CR05020WA] or AAP1 [CAALFM_C303990CA] or GNP3 [CAALFM_CR09910WA] or CAN2 [CAALFM_C601060CA] or GAP2 [CAALFM_C305580CA] or PUT4 [CAALFM_C102570CA] or GAP4 [CAALFM_C107120WA] or CAALFM_C700630CA or HIP1 [CAALFM_C501800CA] or CAN3 [CAALFM_C600830CA] or DIP5 [CAALFM_C102530CA] or AVT1 [CAALFM_C206330CA] or CAN1 [CAALFM_C600960WA] or GAP1 [CAALFM_C502790CA] or CAALFM_C106000WA or ALP1 [CAALFM_C110800CA] or GNP1 [CAALFM_C600330CA] or CAALFM_C113130CA or CAALFM_CR09920WA or AGP2 [CAALFM_C401100CA]

146. 1.0L-Glutamate(CYTOP)<=>1.0L-Glutamate(MITO)
   L-Glutamate [CYTOPLASM] <=> L-Glutamate [mitochondrial]
   Genes: SSO2 [CAALFM_C209740WA] or CAALFM_C113690CA or VAM3 [CAALFM_C304320WA] or VTI1 [CAALFM_C303400CA]

147. 1.0Pyridoxal(EXTR)+1.0H+(EXTR)=>1.0Pyridoxal(CYTOP)+1.0H+(CYTOP)
   H+ [extracellular space] + Pyridoxal [extracellular space] => H+ [CYTOPLASM] + Pyridoxal [CYTOPLASM]
   Genes: FCY21 [CAALFM_C209950WA] or FCY23 [CAALFM_C110610WA] or FCY24 [CAALFM_CR09360WA] or FCY2 [CAALFM_C303360WA]

148. 1.0Pyridoxal(CYTOP)+1.0H+(EXTR)<=>1.0Pyridoxal(EXTR)+1.0H+(CYTOP)
   H+ [extracellular space] + Pyridoxal [CYTOPLASM] <=> H+ [CYTOPLASM] + Pyridoxal [extracellular space]
   Genes: MDR1 [CAALFM_C603170CA] or CAALFM_CR04620CA or FLU1 [CAALFM_C701520WA] or HOL1 [CAALFM_C103000WA] or CAALFM_C601870CA

149. 1.0Spermine(CYTOP)+1.0H+(EXTR)<=>1.0Spermine(EXTR)+1.0H+(CYTOP)
   H+ [extracellular space] + Spermine [CYTOPLASM] <=> H+ [CYTOPLASM] + Spermine [extracellular space]
   Genes: CAALFM_C303440CA or TPO3 [CAALFM_C108790WA] or MDR1 [CAALFM_C603170CA] or TPO2 [CAALFM_C704250WA] or NAG4 [CAALFM_C604620CA] or FLU1 [CAALFM_C701520WA]

150. 1.0Spermine(EXTR)+1.0H+(EXTR)=>1.0Spermine(CYTOP)+1.0H+(CYTOP)
   H+ [extracellular space] + Spermine [extracellular space] => H+ [CYTOPLASM] + Spermine [CYTOPLASM]
   Genes: UGA6 [CAALFM_C202850WA] or CAALFM_C202790CA or UGA4 [CAALFM_C105710CA] or GPT1 [CAALFM_C105080WA] or HNM3 [CAALFM_CR01900CA]

151. 1.0L-Tyrosine(CYTOP)+1.0H+(EXTR)<=>1.0L-Tyrosine(EXTR)+1.0H+(CYTOP)
   L-Tyrosine [CYTOPLASM] + H+ [extracellular space] <=> L-Tyrosine [extracellular space] + H+ [CYTOPLASM]
   Genes: CAALFM_CR09830WA

152. 1.0L-Tyrosine(EXTR)+1.0H+(EXTR)=>1.0L-Tyrosine(CYTOP)+1.0H+(CYTOP)
   L-Tyrosine [extracellular space] + H+ [extracellular space] => L-Tyrosine [CYTOPLASM] + H+ [CYTOPLASM]
   Genes: CAALFM_C604110WA or CAN3 [CAALFM_C600830CA] or CAN1 [CAALFM_C600960WA] or DIP5 [CAALFM_C102530CA] or GAP1 [CAALFM_C502790CA] or GAP6 [CAALFM_C503500WA] or GNP3 [CAALFM_CR09910WA] or AAP1 [CAALFM_C303990CA] or CAALFM_C106000WA or CAALFM_C700630CA or AGP2 [CAALFM_C401100CA] or CAALFM_C302870CA or CAALFM_C113130CA or AVT1 [CAALFM_C206330CA] or AGP3 [CAALFM_C404840CA] or AVT7 [CAALFM_C203250WA] or GAP2 [CAALFM_C305580CA] or AVT4 [CAALFM_C111750WA] or CAALFM_C501470CA or GAP5 [CAALFM_C405430CA] or GNP1 [CAALFM_C600330CA] or GAP4 [CAALFM_C107120WA] or CAALFM_CR09920WA or CAALFM_C700230WA or HIP1 [CAALFM_C501800CA] or CAN2 [CAALFM_C601060CA] or ALP1 [CAALFM_C110800CA] or PUT4 [CAALFM_C102570CA] or LYP1 [CAALFM_CR05020WA]

153. 1.0L-Threonine(CYTOP)+1.0H+(EXTR)<=>1.0L-Threonine(EXTR)+1.0H+(CYTOP)
   L-Threonine [CYTOPLASM] + H+ [extracellular space] <=> L-Threonine [extracellular space] + H+ [CYTOPLASM]
   Genes: PRM10 [CAALFM_C701940CA] or CAALFM_CR04620CA

154. 1.0L-Threonine(EXTR)+1.0H+(EXTR)=>1.0L-Threonine(CYTOP)+1.0H+(CYTOP)
   L-Threonine [extracellular space] + H+ [extracellular space] => H+ [CYTOPLASM] + L-Threonine [CYTOPLASM]
   Genes: GAP4 [CAALFM_C107120WA] or ALP1 [CAALFM_C110800CA] or AGP3 [CAALFM_C404840CA] or CAN2 [CAALFM_C601060CA] or GAP6 [CAALFM_C503500WA] or CAALFM_C106000WA or CAN1 [CAALFM_C600960WA] or CAALFM_C700630CA or AAP1 [CAALFM_C303990CA] or CAALFM_C302870CA or GAP2 [CAALFM_C305580CA] or GNP1 [CAALFM_C600330CA] or CAALFM_C113130CA or GAP5 [CAALFM_C405430CA] or LYP1 [CAALFM_CR05020WA] or DIP5 [CAALFM_C102530CA] or PUT4 [CAALFM_C102570CA] or GAP1 [CAALFM_C502790CA] or HIP1 [CAALFM_C501800CA] or CAALFM_CR09920WA or AGP2 [CAALFM_C401100CA] or CAN3 [CAALFM_C600830CA] or GNP3 [CAALFM_CR09910WA]

155. 1.0Thiamine(EXTR)+1.0H+(EXTR)=>1.0Thiamine(CYTOP)+1.0H+(CYTOP)
   Thiamine [extracellular space] + H+ [extracellular space] => H+ [CYTOPLASM] + Thiamine [CYTOPLASM]
   Genes: DAL4 [CAALFM_C303140CA] or CAALFM_C202790CA or CAALFM_C200550WA or DAL4 [CAALFM_C303610WA] or UGA6 [CAALFM_C202850WA] or UGA4 [CAALFM_C105710CA] or HNM4 [CAALFM_C102580WA] or HNM1 [CAALFM_C201210CA]

156. 1.0Thiamine(CYTOP)+1.0H+(EXTR)<=>1.0Thiamine(EXTR)+1.0H+(CYTOP)
   H+ [extracellular space] + Thiamine [CYTOPLASM] <=> Thiamine [extracellular space] + H+ [CYTOPLASM]
   Genes: MDR1 [CAALFM_C603170CA] or CAALFM_CR04620CA or CAALFM_C601870CA or FLU1 [CAALFM_C701520WA] or HOL1 [CAALFM_C103000WA] or CAALFM_CR09390CA or SGE1 [CAALFM_C501270WA]

157. 1.0L-Serine(EXTR)<=>1.0L-Serine(CYTOP)
   L-Serine [extracellular space] <=> L-Serine [CYTOPLASM]
   Genes: CAALFM_C112580WA

158. 1.0L-Serine(CYTOP)+1.0H+(EXTR)<=>1.0L-Serine(EXTR)+1.0H+(CYTOP)
   L-Serine [CYTOPLASM] + H+ [extracellular space] <=> L-Serine [extracellular space] + H+ [CYTOPLASM]
   Genes: PRM10 [CAALFM_C701940CA]

159. 1.0L-Serine(EXTR)+1.0H+(EXTR)=>1.0L-Serine(CYTOP)+1.0H+(CYTOP)
   L-Serine [extracellular space] + H+ [extracellular space] => L-Serine [CYTOPLASM] + H+ [CYTOPLASM]
   Genes: GAP1 [CAALFM_C502790CA] or AAP1 [CAALFM_C303990CA] or CAALFM_C501470CA or AVT7 [CAALFM_C203250WA] or CAN2 [CAALFM_C601060CA] or CAN3 [CAALFM_C600830CA] or AGP2 [CAALFM_C401100CA] or GAP5 [CAALFM_C405430CA] or CAALFM_CR09920WA or DIP5 [CAALFM_C102530CA] or GNP3 [CAALFM_CR09910WA] or CAN1 [CAALFM_C600960WA] or HIP1 [CAALFM_C501800CA] or PUT4 [CAALFM_C102570CA] or ALP1 [CAALFM_C110800CA] or GNP1 [CAALFM_C600330CA] or LYP1 [CAALFM_CR05020WA] or GAP4 [CAALFM_C107120WA] or GAP2 [CAALFM_C305580CA] or CAALFM_C106000WA or CAALFM_C113130CA or CAALFM_C604110WA or CAALFM_C302870CA or CAALFM_C700630CA or GAP6 [CAALFM_C503500WA]

160. 1.0Phosphatidylethanolamine(CYTOP)+1.0ATP(CYTOP)+1.0H2O(CYTOP)=>1.0Orthophosphate(CYTOP)+1.0Phosphatidylethanolamine(EXTR)+1.0ADP(CYTOP)
   Phosphatidylethanolamine [CYTOPLASM] + ATP [CYTOPLASM] + H2O [CYTOPLASM] => Phosphatidylethanolamine [extracellular space] + ADP [CYTOPLASM] + Orthophosphate [CYTOPLASM]
   Genes: YCF1 [CAALFM_C702330WA] or SPF1 [CAALFM_C206540CA] or CAALFM_C104630CA or YOR1 [CAALFM_C209990CA] or CAALFM_C307230WA or MLT1 [CAALFM_C108210CA] or CAALFM_C202490CA

161. 1.0Phosphatidylethanolamine(EXTR)+1.0ATP(CYTOP)+1.0H2O(CYTOP)=>1.0Orthophosphate(CYTOP)+1.0Phosphatidylethanolamine(CYTOP)+1.0ADP(CYTOP)
   Phosphatidylethanolamine [extracellular space] + ATP [CYTOPLASM] + H2O [CYTOPLASM] => ADP [CYTOPLASM] + Phosphatidylethanolamine [CYTOPLASM] + Orthophosphate [CYTOPLASM]
   Genes: CAALFM_C303250WA or CAALFM_C303250WA

162. 1.0Fe2+(EXTR)+1.0H+(EXTR)=>1.0Fe2+(CYTOP)+1.0H+(CYTOP)
   Fe2+ [extracellular space] + H+ [extracellular space] => Fe2+ [CYTOPLASM] + H+ [CYTOPLASM]
   Genes: CAALFM_C400990WA or CAALFM_C109470CA or SMF3 [CAALFM_C200580CA] or SMF12 [CAALFM_C207160WA]

163. 1.0Fe2+(EXTR)<=>1.0Fe2+(CYTOP)
   Fe2+ [extracellular space] <=> Fe2+ [CYTOPLASM]
   Genes: CAALFM_C304720CA or CAALFM_C701750WA or FTR1 [CAALFM_C114130WA] or FTR2 [CAALFM_C114220CA] or CAALFM_C109430WA or PNS1 [CAALFM_C100310WA] or CAALFM_CR09700WA or FTH1 [CAALFM_C109400CA] or CCC1 [CAALFM_C303710WA] or PHM7 [CAALFM_C208140CA] or CAALFM_C400680WA or CAALFM_C701510WA or FGR2 [CAALFM_C700480WA]

164. 1.0ATP(CYTOP)+1.0H2O(CYTOP)+1.0Fe2+(CYTOP)=>1.0Orthophosphate(CYTOP)+1.0ADP(CYTOP)+1.0Fe2+(EXTR)
   Fe2+ [CYTOPLASM] + ATP [CYTOPLASM] + H2O [CYTOPLASM] => ADP [CYTOPLASM] + Fe2+ [extracellular space] + Orthophosphate [CYTOPLASM]
   Genes: YCF1 [CAALFM_C702330WA] or CAALFM_CR08200CA or MLT1 [CAALFM_C108210CA] or CAALFM_C202490CA

165. 1.0L-Glutamate(CYTOP)+1.0H+(EXTR)<=>1.0L-Glutamate(EXTR)+1.0H+(CYTOP)
   H+ [extracellular space] + L-Glutamate [CYTOPLASM] <=> L-Glutamate [extracellular space] + H+ [CYTOPLASM]
   Genes: CAALFM_CR04620CA

166. 1.0L-Glutamate(EXTR)+1.0H+(EXTR)=>1.0L-Glutamate(CYTOP)+1.0H+(CYTOP)
   L-Glutamate [extracellular space] + H+ [extracellular space] => H+ [CYTOPLASM] + L-Glutamate [CYTOPLASM]
   Genes: CAALFM_C113130CA or GAP6 [CAALFM_C503500WA] or PUT4 [CAALFM_C102570CA] or CAALFM_C106000WA or CAALFM_CR09920WA or GAP2 [CAALFM_C305580CA] or GAP1 [CAALFM_C502790CA] or LYP1 [CAALFM_CR05020WA] or DIP5 [CAALFM_C102530CA] or GAP4 [CAALFM_C107120WA] or CAALFM_C700630CA or GNP1 [CAALFM_C600330CA] or CAALFM_C501470CA or GNP3 [CAALFM_CR09910WA] or CAALFM_C604110WA or AVT7 [CAALFM_C203250WA] or AGP2 [CAALFM_C401100CA] or HIP1 [CAALFM_C501800CA] or CAN3 [CAALFM_C600830CA]

167. 1.0Phosphatidylserine(EXTR)+1.0ATP(CYTOP)+1.0H2O(CYTOP)=>1.0Orthophosphate(CYTOP)+1.0Phosphatidylserine(CYTOP)+1.0ADP(CYTOP)
   Phosphatidylserine [extracellular space] + ATP [CYTOPLASM] + H2O [CYTOPLASM] => Phosphatidylserine [CYTOPLASM] + ADP [CYTOPLASM] + Orthophosphate [CYTOPLASM]
   Genes: CAALFM_C303250WA or CAALFM_C303250WA

168. 1.0Phosphatidylserine(CYTOP)+1.0ATP(CYTOP)+1.0H2O(CYTOP)=>1.0Orthophosphate(CYTOP)+1.0Phosphatidylserine(EXTR)+1.0ADP(CYTOP)
   Phosphatidylserine [CYTOPLASM] + ATP [CYTOPLASM] + H2O [CYTOPLASM] => ADP [CYTOPLASM] + Phosphatidylserine [extracellular space] + Orthophosphate [CYTOPLASM]
   Genes: YOR1 [CAALFM_C209990CA] or YCF1 [CAALFM_C702330WA] or CAALFM_C104630CA or SPF1 [CAALFM_C206540CA] or CAALFM_C307230WA or MLT1 [CAALFM_C108210CA] or CAALFM_C202490CA

169. 1.0Putrescine(EXTR)+1.0H+(EXTR)=>1.0Putrescine(CYTOP)+1.0H+(CYTOP)
   Putrescine [extracellular space] + H+ [extracellular space] => H+ [CYTOPLASM] + Putrescine [CYTOPLASM]
   Genes: GAP1 [CAALFM_C502790CA] or GNP1 [CAALFM_C600330CA] or PUT4 [CAALFM_C102570CA] or GAP6 [CAALFM_C503500WA] or CAALFM_C202790CA or DIP5 [CAALFM_C102530CA] or CAALFM_C700630CA or AAP1 [CAALFM_C303990CA] or CAALFM_C106000WA or UGA4 [CAALFM_C105710CA] or CAALFM_CR09920WA or CAN1 [CAALFM_C600960WA] or CAALFM_C113130CA or CAN2 [CAALFM_C601060CA] or AGP3 [CAALFM_C404840CA] or LYP1 [CAALFM_CR05020WA] or CAN3 [CAALFM_C600830CA] or GAP2 [CAALFM_C305580CA] or GNP3 [CAALFM_CR09910WA] or HNM3 [CAALFM_CR01900CA] or GPT1 [CAALFM_C105080WA] or GAP5 [CAALFM_C405430CA] or GAP4 [CAALFM_C107120WA] or UGA6 [CAALFM_C202850WA] or HIP1 [CAALFM_C501800CA] or ALP1 [CAALFM_C110800CA] or AGP2 [CAALFM_C401100CA]

170. 1.0Putrescine(CYTOP)+1.0H+(EXTR)<=>1.0Putrescine(EXTR)+1.0H+(CYTOP)
   H+ [extracellular space] + Putrescine [CYTOPLASM] <=> Putrescine [extracellular space] + H+ [CYTOPLASM]
   Genes: TPO3 [CAALFM_C108790WA] or MDR1 [CAALFM_C603170CA] or CAALFM_C303440CA or NAG4 [CAALFM_C604620CA] or FLU1 [CAALFM_C701520WA] or TPO2 [CAALFM_C704250WA]

171. 1.0Pyridoxamine(EXTR)+1.0H+(EXTR)=>1.0Pyridoxamine(CYTOP)+1.0H+(CYTOP)
   H+ [extracellular space] + Pyridoxamine [extracellular space] => H+ [CYTOPLASM] + Pyridoxamine [CYTOPLASM]
   Genes: FCY24 [CAALFM_CR09360WA] or FCY21 [CAALFM_C209950WA] or FCY2 [CAALFM_C303360WA] or FCY23 [CAALFM_C110610WA]

172. 1.0Pyridoxamine(CYTOP)+1.0H+(EXTR)<=>1.0Pyridoxamine(EXTR)+1.0H+(CYTOP)
   H+ [extracellular space] + Pyridoxamine [CYTOPLASM] <=> H+ [CYTOPLASM] + Pyridoxamine [extracellular space]
   Genes: MDR1 [CAALFM_C603170CA] or HOL1 [CAALFM_C103000WA] or CAALFM_C601870CA or CAALFM_CR04620CA or FLU1 [CAALFM_C701520WA]

173. 1.0Sterol(CYTOP)+1.0ATP(CYTOP)+1.0H2O(CYTOP)=>1.0Orthophosphate(CYTOP)+1.0Sterol(EXTR)+1.0ADP(CYTOP)
   Sterol [CYTOPLASM] + ATP [CYTOPLASM] + H2O [CYTOPLASM] => Sterol [extracellular space] + ADP [CYTOPLASM] + Orthophosphate [CYTOPLASM]
   Genes: ROA1 [CAALFM_C101920WA]

174. 1.0Sterol(EXTR)+1.0ATP(CYTOP)+1.0H2O(CYTOP)=>1.0Orthophosphate(CYTOP)+1.0Sterol(CYTOP)+1.0ADP(CYTOP)
   Sterol [extracellular space] + ATP [CYTOPLASM] + H2O [CYTOPLASM] => Sterol [CYTOPLASM] + ADP [CYTOPLASM] + Orthophosphate [CYTOPLASM]
   Genes: CDR11 [CAALFM_C304070CA] or CDR4 [CAALFM_C108070WA] or CDR2 [CAALFM_C304890WA] or CDR1 [CAALFM_C305220WA] or SNQ2 [CAALFM_C603840CA]